One subsystem of AGORA2 Campylobacter jejuni subsp jejuni HB93 13, a genome-scale metabolic model of Campylobacter jejuni subsp jejuni HB93 13, version 2.01: 4 reactions and 1 gene.

- Chloramphenicol + proton + Nicotinamide adenine dinucleotide phosphate - reduced <-> Water + Nicotinamide adenine dinucleotide phosphate + Nitrosochloramphenicol in the cytosol. Chloramphenicol Microbiota nitroreduction, encoded by 360112.4.612.peg.
- Clonazepam + 3 proton + 3 Nicotinamide adenine dinucleotide phosphate - reduced <-> 7-Aminoclonazepam + 2 Water + 3 Nicotinamide adenine dinucleotide phosphate in the cytosol. Clonazepam Microbiota nitroreduction, encoded by 360112.4.612.peg.
- ATP [cytosol] + Water [cytosol] + potassium [periplasm] -> ADP [cytosol] + proton [periplasm] + potassium [cytosol] + hydrogenphosphate [cytosol]. H+/K+ Gastric/Non-Gastric P-ATPase And ABC ATPase, periplasmatic (EC 3.6.3.10, 3.6.3.12), no gene assigned.
- 3 proton + 3 Nicotinamide adenine dinucleotide phosphate - reduced + Nitrazepam, Benzalin, Neozepam <-> 7-Amino Nitrozepam + 2 Water + 3 Nicotinamide adenine dinucleotide phosphate in the cytosol. Nitrazepam Microbiota nitroreduction, encoded by 360112.4.612.peg.

Subsystem: Drug metabolism